One subsystem of 177416.18 (emmamglass/PATHGENN), a genome-scale metabolic model of Francisella tularensis subsp. tularensis SCHU S4: 11 reactions and 12 genes.
The model file names no subsystems; reactions are grouped by the subsystem or pathway that their identifiers have in BiGG, VMH, KEGG or MetaCyc, so a group may be only a fragment of its pathway.
The model names genes by KEGG entries, such as ftu:FTT_0431. These are probably homologs, not this organism's own genes.

1. S-adenosylmethioninamine:cadaverine 3-aminopropyltransferase, EC 2.5.1.16
   S-Adenosylmethioninamine + Cadaverine <-> Aminopropylcadaverine + H+ + 5-Methylthioadenosine  (cytosol)
   Genes: ftu:FTT_0431

2. (5-Glutamyl)-peptide:amino-acid 5-glutamyltransferase, EC 2.3.2.2
   R-S-Glutathione + H2O <-> R-S-Cysteinylglycine + L-Glutamate  (cytosol)
   Genes: ftu:FTT_1181c

3. Gamma-Glutamylcysteine Synthetase, EC 6.3.2.2
   ATP + L-Glutamate + L-Cysteine -> gamma-Glutamylcysteine + ADP + Phosphate + H+  (cytosol)
   Genes: fre:Franean1_2292 or ftu:FTT_0367c

4. Glutathione Synthase, EC 6.3.2.3
   ATP + Glycine + gamma-Glutamylcysteine -> ADP + Phosphate + GSH + H+  (cytosol)
   Genes: ftu:FTT_0926

5. GLUTATHIONE PEROXIDASE 6, EC 1.11.1.9
   H2O2 + 2 GSH -> 2 H2O + Oxidized glutathione  (cytosol)
   Genes: ftu:FTT_0733

6. Glutathione Reductase (Nadph), EC 1.6.4.2, 1.8.1.7
   NADPH + H+ + Oxidized glutathione <-> NADP + 2 GSH  (cytosol)
   Genes: ftu:FTT_0955c

7. Glutathione:L-Amino-Acid 5-Glutamyltransferase, EC 2.3.2.2
   GSH + L-Amino acid <-> (5-L-Glutamyl)-L-amino acid + Cys-Gly  (cytosol)
   Genes: ftu:FTT_1181c

8. L-cysteinylglycine dipeptidase, EC 3.4.11.1, 3.4.11.2, 3.4.11.23
   Cys-Gly + H2O <-> L-Cysteine + Glycine  (cytosol)
   Genes: ftu:FTT_1793c or ftu:FTT_1318c or ftu:FTT_1094c or fha:CDV26_11670

9. Cytosol Aminopeptidase, EC 3.4.11.1, 3.4.11.2, 3.4.11.23
   R-S-Cysteinylglycine + H2O <-> R-S-Alanine + Glycine  (cytosol)
   Genes: ftu:FTT_1793c or ftu:FTT_1318c or ftu:FTT_1094c or fha:CDV26_11670

10. Glutathione Gamma-Glutamylaminopeptidase, EC 2.3.2.2, 3.4.19.13
   H2O + GSH <-> L-Glutamate + Cys-Gly  (cytosol)
   Genes: ftu:FTT_1181c

11. Isocitrate Dehydrogenase (Nadp+), EC 1.1.1.42
   NADP + Isocitrate -> NADPH + CO2 + 2-Oxoglutarate  (cytosol)
   Genes: ftu:FTT_1526c

Subsystem: Glutathione metabolism